Inorganic Ion Transport and Metabolism in an organism or community that the file does not name
Subsystem of iRH830_sap.smbl (St659/SodalisFBAEvolution), a genome-scale metabolic model of an organism or community that the file does not name. It holds 20 reactions.
The model file names no subsystems; reactions are grouped by the subsystem or pathway that their identifiers have in BiGG, VMH, KEGG or MetaCyc, so a group may be only a fragment of its pathway.

- Calcium [cytosol] + Sodium [periplasm] <=> Calcium [periplasm] + Sodium [cytosol]. Calcium / sodium antiporter (1:1), no gene assigned. Rhea http://identifiers.org/rhea/29258.
- 2 Chloride [periplasm] + H+ [cytosol] => 2 Chloride [cytosol] + H+ [periplasm]. Chloride transport out via proton antiport (2:1) (periplasm), no gene assigned. Rhea http://identifiers.org/rhea/29570.
- ATP C10H12N5O13P3 [cytosol] + Cu+ [cytosol] + H2O [cytosol] => ADP C10H12N5O10P2 [cytosol] + Cu+ [periplasm] + H+ [cytosol] + Phosphate [cytosol]. Copper (Cu +1) ABC transporter (periplasm) (EC 3.6.3.54), no gene assigned. Rhea http://identifiers.org/rhea/25795.
- ATP C10H12N5O13P3 [cytosol] + Fe2+ [periplasm] + H2O [cytosol] => ADP C10H12N5O10P2 [cytosol] + Fe2+ [cytosol] + H+ [cytosol] + Phosphate [cytosol]. Iron (II) transport via ABC system (periplasm), no gene assigned.
- Enterochelin [periplasm] + H+ [periplasm] => Enterochelin [extracellular space] + H+ [cytosol]. Enterochelin transport (secretion periplasm), no gene assigned.
- H+ [periplasm] + Potassium [cytosol] => H+ [cytosol] + Potassium [periplasm]. Potassium transport out via proton antiport (periplasm), no gene assigned. Rhea http://identifiers.org/rhea/29468.
- ATP C10H12N5O13P3 [cytosol] + H2O [cytosol] + Magnesium [periplasm] => ADP C10H12N5O10P2 [cytosol] + H+ [cytosol] + Magnesium [cytosol] + Phosphate [cytosol]. Magnesium (Mg+2) ABC transporter (ubtake, periplasm) (EC 3.6.3.2), no gene assigned. Rhea http://identifiers.org/rhea/10263.
- ATP C10H12N5O13P3 [cytosol] + H2O [cytosol] + Molybdate [periplasm] => ADP C10H12N5O10P2 [cytosol] + H+ [cytosol] + Molybdate [cytosol] + Phosphate [cytosol]. Molybdate transport via ABC system (periplasm) (EC 3.6.3.29), no gene assigned. Rhea http://identifiers.org/rhea/22020.
- 2 H+ [periplasm] + Sodium [cytosol] => 2 H+ [cytosol] + Sodium [periplasm]. Sodium proton antiporter (H:NA is 2) (periplasm), no gene assigned. Rhea http://identifiers.org/rhea/29253.
- H+ [periplasm] + Sodium [cytosol] => H+ [cytosol] + Sodium [periplasm]. Sodium transport out via proton antiport (cytoplasm to periplasm), no gene assigned. Rhea http://identifiers.org/rhea/29422.
- Nickel [periplasm] => Nickel [cytosol]. Nickel (+2) transport in via permease (no H+), no gene assigned. Rhea http://identifiers.org/rhea/29834.
- 2 H+ [periplasm] + Selenate [periplasm] => 2 H+ [cytosol] + Selenate [cytosol]. Selenate transport via proton symport (periplasm), no gene assigned.
- H+ [periplasm] + Selenite [periplasm] => H+ [cytosol] + Selenite [cytosol]. Selenite transport via proton symport (periplasm), no gene assigned.
- ATP C10H12N5O13P3 [cytosol] + H2O [cytosol] + Sulfate [periplasm] => ADP C10H12N5O10P2 [cytosol] + H+ [cytosol] + Phosphate [cytosol] + Sulfate [cytosol]. Sulfate transport via ABC system (periplasm) (EC 3.6.3.25), no gene assigned. Rhea http://identifiers.org/rhea/10193.
- ATP C10H12N5O13P3 [cytosol] + H2O [cytosol] + Thiosulfate [periplasm] => ADP C10H12N5O10P2 [cytosol] + H+ [cytosol] + Phosphate [cytosol] + Thiosulfate [cytosol]. Thiosulfate transport via ABC system (periplasm) (EC 3.6.3.25), no gene assigned. Rhea http://identifiers.org/rhea/29871.
- ATP C10H12N5O13P3 [cytosol] + H2O [cytosol] + Zinc [cytosol] => ADP C10H12N5O10P2 [cytosol] + H+ [cytosol] + Phosphate [cytosol] + Zinc [periplasm]. Zinc (Zn+2) ABC transporter, efflux (periplasm) (EC 3.6.3.5), no gene assigned. Rhea http://identifiers.org/rhea/20623.
- H+ [periplasm] + Zinc [cytosol] => H+ [cytosol] + Zinc [periplasm]. Zinc (Zn+2) transport out via proton antiport (periplasm), no gene assigned. Rhea http://identifiers.org/rhea/28839.
- ATP C10H12N5O13P3 [cytosol] + Co2+ [cytosol] + H2O [cytosol] => ADP C10H12N5O10P2 [cytosol] + Co2+ [periplasm] + H+ [cytosol] + Phosphate [cytosol]. Cobalt (Co+2) ABC transporter (periplasm), no gene assigned. Rhea http://identifiers.org/rhea/32782.
- Co2+ [periplasm] => Co2+ [cytosol]. Cobalt transport in via permease (no H+), no gene assigned. Rhea http://identifiers.org/rhea/28581.
- Co2+ [cytosol] + H+ [periplasm] => Co2+ [periplasm] + H+ [cytosol]. Cobalt (Co+2) transport out via proton antiport (periplasm), no gene assigned.